Transport, Golgi Apparatus in an organism or community that the file does not name
Subsystem of BC03_26 (blhansen/GEM_method_review), a genome-scale metabolic model of an organism or community that the file does not name. It holds 12 reactions and 4 genes.
The model file names no subsystems; reactions are grouped by the subsystem or pathway that their identifiers have in BiGG, VMH, KEGG or MetaCyc, so a group may be only a fragment of its pathway.

1. CMP-Sia Golgi transport via CMP antiport
   CMP(2-) [Golgi apparatus] + CMP-N-acetyl-beta-neuraminate(2-) [cytoplasm] <-> CMP(2-) [cytoplasm] + CMP-N-acetyl-beta-neuraminate(2-) [Golgi apparatus]
   Genes: HGNC:11021

2. blood group intracellular transport
   alpha-Neu5Ac-(2->3)-beta-D-Gal (1->4)-[alpha-L-Fuc-(1->3)]-beta-D-GlcNAc-(1->3)-beta-D-Gal-(1->4)-beta-D-Glc-(1<->1')-Cer [Golgi apparatus] <-> alpha-Neu5Ac-(2->3)-beta-D-Gal (1->4)-[alpha-L-Fuc-(1->3)]-beta-D-GlcNAc-(1->3)-beta-D-Gal-(1->4)-beta-D-Glc-(1<->1')-Cer [cytoplasm]

3. blood group intracellular transport
   (Gal)3 (Glc)1 (GlcNAc)2 (LFuc)3 (Cer)1 [Golgi apparatus] <-> (Gal)3 (Glc)1 (GlcNAc)2 (LFuc)3 (Cer)1 [cytoplasm]

4. galgluside hs intracellular transport
   beta-D-galactosyl-(1->4)-beta-D-glucosyl-(1<->1)-N-acylsphingosine [cytoplasm] <-> beta-D-galactosyl-(1->4)-beta-D-glucosyl-(1<->1)-N-acylsphingosine [Golgi apparatus]

5. GDP intracellular transport
   GDP(3-) [cytoplasm] <-> GDP(3-) [Golgi apparatus]

6. H2O transport, Golgi apparatus
   H2O [cytoplasm] <-> H2O [Golgi apparatus]

7. proton diffusion (Golgi)
   H+ [Golgi apparatus] <-> H+ [cytoplasm]

8. phosphate transport, Golgi apparatus
   phosphate [Golgi apparatus] -> phosphate [cytoplasm]

9. UDP-Gal Golgi transport via CMP antiport
   UDP-D-galactose(2-) [cytoplasm] + UMP(2-) [Golgi apparatus] <-> UDP-D-galactose(2-) [Golgi apparatus] + UMP(2-) [cytoplasm]
   Genes: HGNC:11022

10. UDP-GlcNAc Golgi transport via CMP antiport
   UDP-N-acetyl-alpha-D-glucosamine(2-) [cytoplasm] + UMP(2-) [Golgi apparatus] <-> UDP-N-acetyl-alpha-D-glucosamine(2-) [Golgi apparatus] + UMP(2-) [cytoplasm]
   Genes: HGNC:20799

11. GDPFuc Golgi transport via CMP antiport
   GDP-L-fucose(2-) [cytoplasm] + GMP(2-) [Golgi apparatus] <-> GDP-L-fucose(2-) [Golgi apparatus] + GMP(2-) [cytoplasm]
   Genes: HGNC:20197

12. GMP transport (Golgi)
   GMP(2-) [cytoplasm] <-> GMP(2-) [Golgi apparatus]

Genes: HGNC:11021, HGNC:20197, HGNC:11022, HGNC:20799